Phenylalanine metabolism in Lactiplantibacillus plantarum
Subsystem of Lactobacillus plantarum strain Nizo2766 (Tjmoutinho/Lactobacillus), a genome-scale metabolic model of Lactiplantibacillus plantarum. It holds 3 reactions and 4 genes.
The model file names no subsystems; reactions are grouped by the subsystem or pathway that their identifiers have in BiGG, VMH, KEGG or MetaCyc, so a group may be only a fragment of its pathway.

1. 2-phenylacetamide amidohydrolase (rxn01843_c), EC 3.5.1.4
   H2O + H+ + 2-Phenylacetamide <=> NH3 + PACT  (cytosol)
   Genes: 1590_._212_._peg_._1299

2. acetaldehyde:NAD+ oxidoreductase (CoA-acetylating) (rxn00171_c), EC 1.2.1.10
   NAD + CoA + Acetaldehyde <=> NADH + Acetyl-CoA + H+  (cytosol)
   Genes: 1590_._212_._peg_._2032 or 1590_._212_._peg_._688

3. L-Phenylalanine:2-oxoglutarate aminotransferase (rxn00493_c), EC 2.6.1.1, 2.6.1.5, 2.6.1.57
   2-Oxoglutarate + L-Phenylalanine <=> L-Glutamate + Phenylpyruvate  (cytosol)
   Genes: 1590_._212_._peg_._3023

Genes: 1590_._212_._peg_._1299, 1590_._212_._peg_._2032, 1590_._212_._peg_._688, 1590_._212_._peg_._3023